One subsystem of Path2Models BMID000000140495, a genome-scale metabolic model of Synechococcus sp. (strain ATCC 27144 / PCC 6301 / SAUG 1402/1): 11 reactions and 15 genes.
The model assigns no subsystems; reactions are grouped by the KEGG pathway of their KEGG reaction, so a group may be only a fragment of its pathway. Arrows are two-way because the pipeline did not curate directions.

1. ATP:(R)-glycerate 3-phosphotransferase, EC 2.7.1.31
   H(+) + 3-phospho-D-glycerate + ADP <-> D-glycerate + ATP  (intracellular)
   Genes: syc0548_c

2. D-Glyceraldehyde:NAD+ oxidoreductase, EC 1.2.1.3
   H2O + D-glyceraldehyde + NAD(+) <-> 2 H(+) + NADH(2-) + D-glycerate  (intracellular)
   Genes: syc1030_d

3. glycerol:NAD+ 2-oxidoreductase, EC 1.1.1.1, 1.1.1.14, 1.1.1.287, 1.1.1.6, 1.1.99.22
   H(+) + NADH(2-) + glycerone <-> NAD(+) + alditol  (intracellular)
   Genes: syc1815_d or syc2433_d or MetaCyc_GCDQ_1864_MONOMER or MetaCyc_GCDQ_2489_MONOMER

4. glycerol:NADP+ 2-oxidoreductase (glycerone-forming), EC 1.1.1.-, 1.1.1.156
   H(+) + glycerone + NADPH <-> NADP(+) + alditol  (intracellular)
   Genes: syc1815_d or syc2433_d

5. UDP-6-sulfo-6-deoxyglucose sulfohydrolase, EC 3.13.1.1
   H2O + UDP-alpha-D-6-sulfoquinovose <-> UDP-D-glucose(2-) + HSO(3)(-)  (intracellular)
   Genes: syc0945_c

6. UDPglucose:1,2-diacylglycerol 3-D-glucosyltransferase, EC 2.4.1.157
   H(+) + UDP + 3-D-Glucosyl-1,2-diacylglycerol <-> UDP-D-glucose(2-) + 1,2-diacyl-sn-glycerol  (intracellular)
   Genes: syc0466_c

7. ATP:1,2-diacylglycerol 3-phosphotransferase, EC 2.7.1.107
   H(+) + a 1,2-diacylglycerol-3-phosphate + ADP <-> ATP + 1,2-diacyl-sn-glycerol  (intracellular)
   Genes: syc1114_d or MetaCyc_GCDQ_1141_MONOMER

8. 1,2-diacyl-sn-glycerol 3-phosphate phosphohydrolase, EC 3.1.3.4, 3.1.3.81
   1,2-diacyl-sn-glycerol + phosphate <-> a 1,2-diacylglycerol-3-phosphate + H2O  (intracellular)
   Genes: syc1114_d

9. acyl-CoA:1-acyl-sn-glycerol-3-phosphate 2-O-acyltransferase, EC 2.3.1.51
   a 1,2-diacylglycerol-3-phosphate + CoA <-> 1-acyl-sn-glycerol 3-phosphate + acyl-CoA  (intracellular)
   Genes: syc0100_c or MetaCyc_GCDQ_102_MONOMER

10. acyl-CoA:sn-glycerol-3-phosphate 1-O-acyltransferase, EC 2.3.1.15
   CoA + 1-acyl-sn-glycerol 3-phosphate <-> acyl-CoA + sn-glycerol 3-phosphate(2-)  (intracellular)
   Genes: syc0103_c or syc2036_c or MetaCyc_GCDQ_105_MONOMER

11. ATP:glycerone phosphotransferase, EC 2.7.1.29
   H(+) + ADP + glycerone phosphate <-> ATP + glycerone  (intracellular)

Genes: syc0548_c, syc0945_c, syc0466_c, syc0100_c, MetaCyc_GCDQ_102_MONOMER, syc0103_c, syc2036_c, MetaCyc_GCDQ_105_MONOMER, syc1815_d, syc2433_d, MetaCyc_GCDQ_1864_MONOMER, MetaCyc_GCDQ_2489_MONOMER, syc1030_d, syc1114_d, MetaCyc_GCDQ_1141_MONOMER

Subsystem: Glycerolipid metabolism